De Novo Triacylglycerol Biosynthesis TG(i-20:0/i-17:0/i-19:0) (SMP0111240, PW112283)

Organism: Bos taurus
Category: Metabolite Pathway / Metabolic
Propagated by homology from SMP0040529

Summary
A triglyceride (TG, triacylglycerol, TAG, or triacylglyceride) is an ester derived from glycerol and three fatty acids. Triglycerides are the main constituents of body fat in humans and other animals, as well as vegetable fat. They are also present in the blood to enable the bidirectional transference of adipose fat and blood glucose from the liver, and are a major component of human skin oils (Wikipedia). De novo biosynthesis of triglycerides is also known as the phosphatidic acid pathway, and it is mainly associated with the liver and adipose tissue. All membrane-localized enzymes are coloured dark green in the image. First, dihydroxyacetone phosphate (or glycerone phosphate) from glycolysis is used by the cytosolic enzyme glycerol-3-phosphate dehydrogenase [NAD(+)] to synthesize sn-glycerol 3-phosphate. Second, the mitochondrial outer membrane enzyme glycerol-3-phosphate acyltransferase esterifies an acyl-group to the sn-1 position of sn-glycerol 3-phosphate to form 1-acyl-sn-glycerol 3-phosphate (lysophosphatidic acid or LPA). The next three steps are localized to the endoplasmic reticulum membrane. The enzyme 1-acyl-sn-glycerol-3-phosphate acyltransferase converts LPA into phosphatidic acid (1,2-diacyl-sn-glycerol 3-phosphate) by esterifying an acyl-group to the sn-2 position of the glycerol backbone. Next, magnesium-dependent phosphatidate phosphatase catalyzes the conversion of phosphatidic acid into diacylglycerol. Last, the enzyme diacylglycerol O-acyltransferase synthesizes triacylglycerol from diacylglycerol and a fatty acyl-CoA.

Reactions and transport
1. NADH + Dihydroxyacetone phosphate + Hydrogen Ion => NAD + Glycerol 3-phosphate; catalyst: Glycerol-3-phosphate dehydrogenase [NAD(+)], cytoplasmic (GPD1)
2. Isoeicosanoyl-CoA + Glycerol 3-phosphate => Coenzyme A + LPA(i-20:0/0:0); catalyst: Dihydroxyacetone phosphate acyltransferase (GNPAT)
3. Transport: LPA(i-20:0/0:0) [Mitochondrial Outer Membrane] => LPA(i-20:0/0:0) [Endoplasmic Reticulum Membrane]
4. LPA(i-20:0/0:0) + Isoheptadecanoyl-CoA => Coenzyme A + PA(i-20:0/i-17:0); catalyst: 1-acyl-sn-glycerol-3-phosphate acyltransferase alpha (AGPAT1)
5. Water + PA(i-20:0/i-17:0) => DG(i-20:0/i-17:0/0:0) + Phosphate; catalyst: Lipin 1 (LPIN1)
6. DG(i-20:0/i-17:0/0:0) + Isononadecanoyl-CoA => Coenzyme A + TG(i-20:0/i-17:0/i-19:0); catalyst: Diacylglycerol O-acyltransferase 1 (DGAT1)

Linked pathways
Glycolysis via Dihydroxyacetone phosphate

Proteins
Glycerol-3-phosphate dehydrogenase [NAD(+)], cytoplasmic (GPD1, Q5EA88); Dihydroxyacetone phosphate acyltransferase (GNPAT, A4IF87); Lipin 1 (LPIN1, E1BPE8); Diacylglycerol O-acyltransferase 1 (DGAT1, Q8MK44); 1-acyl-sn-glycerol-3-phosphate acyltransferase alpha (AGPAT1, Q95JH2)

Metabolites
Coenzyme A; DG(i-20:0/i-17:0/0:0); Dihydroxyacetone phosphate; Glycerol 3-phosphate; Hydrogen Ion; Isoeicosanoyl-CoA; Isoheptadecanoyl-CoA; Isononadecanoyl-CoA; LPA(i-20:0/0:0); NAD; NADH; PA(i-20:0/i-17:0); Phosphate; TG(i-20:0/i-17:0/i-19:0); Water

References
PMID 8944226, PMID 16305752, PMID 11860120, PMID 19393038, PMID 11827942, PMID 12077321